Fatty acid biosynthesis - Staphylococcus aureus subsp. aureus JH9 (MRSA/VISA)
KEGG pathway saj00061
Organism: Staphylococcus aureus subsp. aureus JH9 (MRSA/VISA) (Prokaryotes > Bacteria > Bacilli > Staphylococcus)
Projected from a reference pathway through KEGG orthologs, so not all of it need apply to this organism.
Class: Metabolism > Lipid metabolism

[Fatty acid biosynthesis, elongation (module M00083, complete in this genome)]
(1) Acetyl-[acyl-carrier protein] + Malonyl-[acyl-carrier protein] => Acetoacetyl-[acp]. Acetyl-[acyl-carrier protein] + Malonyl-[acyl-carrier protein] <=> Acetoacetyl-[acp] + CO2 + Acyl-carrier protein (R04355, EC 2.3.1.179). Catalysed by 3-oxoacyl-[acyl-carrier-protein] synthase II: SaurJH9_0983.
(2) Acetoacetyl-[acp] <=> (3R)-3-Hydroxybutanoyl-[acyl-carrier protein]. (3R)-3-Hydroxybutanoyl-[acyl-carrier protein] + NADP+ <=> Acetoacetyl-[acp] + NADPH + H+ (R04533, EC 1.1.1.100). Catalysed by 3-oxoacyl-[acyl-carrier protein] reductase: SaurJH9_1290, SaurJH9_1340.
(3) (3R)-3-Hydroxybutanoyl-[acyl-carrier protein] <=> But-2-enoyl-[acyl-carrier protein]. (3R)-3-Hydroxybutanoyl-[acyl-carrier protein] <=> But-2-enoyl-[acyl-carrier protein] + H2O (R04428, EC 4.2.1.59). Catalysed by 3-hydroxyacyl-[acyl-carrier-protein] dehydratase: SaurJH9_2135.
(4) But-2-enoyl-[acyl-carrier protein] <=> Butyryl-[acp]. Butyryl-[acp] + NAD+ <=> But-2-enoyl-[acyl-carrier protein] + NADH + H+ (R04429, EC 1.3.1.9). Catalysed by enoyl-[acyl-carrier protein] reductase I: SaurJH9_1009. Alternatively: Butyryl-[acp] + NADP+ <=> But-2-enoyl-[acyl-carrier protein] + NADPH + H+ (R04430, EC 1.3.1.10). Catalysed by enoyl-[acyl-carrier protein] reductase I: SaurJH9_1009.
(5) Butyryl-[acp] + Malonyl-[acyl-carrier protein] => 3-Oxohexanoyl-[acp]. Butyryl-[acp] + Malonyl-[acyl-carrier protein] <=> 3-Oxohexanoyl-[acp] + CO2 + Acyl-carrier protein (R04952, EC 2.3.1.179). Catalysed by 3-oxoacyl-[acyl-carrier-protein] synthase II: SaurJH9_0983.
(6) 3-Oxohexanoyl-[acp] <=> (3R)-3-Hydroxyhexanoyl-[acyl-carrier protein]. (3R)-3-Hydroxyhexanoyl-[acyl-carrier protein] + NADP+ <=> 3-Oxohexanoyl-[acp] + NADPH + H+ (R04953, EC 1.1.1.100). Catalysed by 3-oxoacyl-[acyl-carrier protein] reductase: SaurJH9_1290, SaurJH9_1340.
(7) (3R)-3-Hydroxyhexanoyl-[acyl-carrier protein] <=> trans-Hex-2-enoyl-[acp]. (3R)-3-Hydroxyhexanoyl-[acyl-carrier protein] <=> trans-Hex-2-enoyl-[acp] + H2O (R04954, EC 4.2.1.59). Catalysed by 3-hydroxyacyl-[acyl-carrier-protein] dehydratase: SaurJH9_2135.
(8) trans-Hex-2-enoyl-[acp] <=> Hexanoyl-[acp]. Hexanoyl-[acp] + NAD+ <=> trans-Hex-2-enoyl-[acp] + NADH + H+ (R04955, EC 1.3.1.9). Catalysed by enoyl-[acyl-carrier protein] reductase I: SaurJH9_1009. Alternatively: Hexanoyl-[acp] + NADP+ <=> trans-Hex-2-enoyl-[acp] + NADPH + H+ (R04956, EC 1.3.1.10). Catalysed by enoyl-[acyl-carrier protein] reductase I: SaurJH9_1009.
(9) Hexanoyl-[acp] + Malonyl-[acyl-carrier protein] => 3-Oxooctanoyl-[acp]. Hexanoyl-[acp] + Malonyl-[acyl-carrier protein] <=> 3-Oxooctanoyl-[acp] + CO2 + Acyl-carrier protein (R04957, EC 2.3.1.179). Catalysed by 3-oxoacyl-[acyl-carrier-protein] synthase II: SaurJH9_0983.
(10) 3-Oxooctanoyl-[acp] <=> (3R)-3-Hydroxyoctanoyl-[acyl-carrier protein]. (3R)-3-Hydroxyoctanoyl-[acyl-carrier protein] + NADP+ <=> 3-Oxooctanoyl-[acp] + NADPH + H+ (R04536, EC 1.1.1.100). Catalysed by 3-oxoacyl-[acyl-carrier protein] reductase: SaurJH9_1290, SaurJH9_1340.
(11) (3R)-3-Hydroxyoctanoyl-[acyl-carrier protein] <=> trans-Oct-2-enoyl-[acp]. (3R)-3-Hydroxyoctanoyl-[acyl-carrier protein] <=> trans-Oct-2-enoyl-[acp] + H2O (R04537, EC 4.2.1.59). Catalysed by 3-hydroxyacyl-[acyl-carrier-protein] dehydratase: SaurJH9_2135.
(12) trans-Oct-2-enoyl-[acp] <=> Octanoyl-[acp]. Octanoyl-[acp] + NAD+ <=> trans-Oct-2-enoyl-[acp] + NADH + H+ (R04958, EC 1.3.1.9). Catalysed by enoyl-[acyl-carrier protein] reductase I: SaurJH9_1009. Alternatively: Octanoyl-[acp] + NADP+ <=> trans-Oct-2-enoyl-[acp] + NADPH + H+ (R04959, EC 1.3.1.10). Catalysed by enoyl-[acyl-carrier protein] reductase I: SaurJH9_1009.
(13) Octanoyl-[acp] + Malonyl-[acyl-carrier protein] => 3-Oxodecanoyl-[acp]. Octanoyl-[acp] + Malonyl-[acyl-carrier protein] <=> 3-Oxodecanoyl-[acp] + CO2 + Acyl-carrier protein (R04960, EC 2.3.1.179). Catalysed by 3-oxoacyl-[acyl-carrier-protein] synthase II: SaurJH9_0983.
(14) 3-Oxodecanoyl-[acp] <=> (3R)-3-Hydroxydecanoyl-[acyl-carrier protein]. (3R)-3-Hydroxydecanoyl-[acyl-carrier protein] + NADP+ <=> 3-Oxodecanoyl-[acp] + NADPH (R04534, EC 1.1.1.100). Catalysed by 3-oxoacyl-[acyl-carrier protein] reductase: SaurJH9_1290, SaurJH9_1340.
(15) (3R)-3-Hydroxydecanoyl-[acyl-carrier protein] <=> trans-Dec-2-enoyl-[acp]. (3R)-3-Hydroxydecanoyl-[acyl-carrier protein] <=> trans-Dec-2-enoyl-[acp] + H2O (R04535, EC 4.2.1.59). Catalysed by 3-hydroxyacyl-[acyl-carrier-protein] dehydratase: SaurJH9_2135.
(16) trans-Dec-2-enoyl-[acp] <=> Decanoyl-[acp]. Decanoyl-[acp] + NAD+ <=> trans-Dec-2-enoyl-[acp] + NADH + H+ (R04961, EC 1.3.1.9). Catalysed by enoyl-[acyl-carrier protein] reductase I: SaurJH9_1009. Alternatively: Decanoyl-[acp] + NADP+ <=> trans-Dec-2-enoyl-[acp] + NADPH + H+ (R04962, EC 1.3.1.10). Catalysed by enoyl-[acyl-carrier protein] reductase I: SaurJH9_1009.
(17) Decanoyl-[acp] + Malonyl-[acyl-carrier protein] => 3-Oxododecanoyl-[acp]. Decanoyl-[acp] + Malonyl-[acyl-carrier protein] <=> 3-Oxododecanoyl-[acp] + CO2 + Acyl-carrier protein (R04963, EC 2.3.1.179). Catalysed by 3-oxoacyl-[acyl-carrier-protein] synthase II: SaurJH9_0983.
(18) 3-Oxododecanoyl-[acp] <=> (3R)-3-Hydroxydodecanoyl-[acyl-carrier protein]. (3R)-3-Hydroxydodecanoyl-[acyl-carrier protein] + NADP+ <=> 3-Oxododecanoyl-[acp] + NADPH + H+ (R04964, EC 1.1.1.100). Catalysed by 3-oxoacyl-[acyl-carrier protein] reductase: SaurJH9_1290, SaurJH9_1340.
(19) (3R)-3-Hydroxydodecanoyl-[acyl-carrier protein] <=> trans-Dodec-2-enoyl-[acp]. (3R)-3-Hydroxydodecanoyl-[acyl-carrier protein] <=> trans-Dodec-2-enoyl-[acp] + H2O (R04965, EC 4.2.1.59). Catalysed by 3-hydroxyacyl-[acyl-carrier-protein] dehydratase: SaurJH9_2135.
(20) trans-Dodec-2-enoyl-[acp] <=> Dodecanoyl-[acyl-carrier protein]. Dodecanoyl-[acyl-carrier protein] + NAD+ <=> trans-Dodec-2-enoyl-[acp] + NADH + H+ (R04724, EC 1.3.1.9). Catalysed by enoyl-[acyl-carrier protein] reductase I: SaurJH9_1009. Alternatively: Dodecanoyl-[acyl-carrier protein] + NADP+ <=> trans-Dodec-2-enoyl-[acp] + NADPH + H+ (R04725, EC 1.3.1.10). Catalysed by enoyl-[acyl-carrier protein] reductase I: SaurJH9_1009.
(21) Dodecanoyl-[acyl-carrier protein] + Malonyl-[acyl-carrier protein] => 3-Oxotetradecanoyl-[acp]. Dodecanoyl-[acyl-carrier protein] + Malonyl-[acyl-carrier protein] <=> 3-Oxotetradecanoyl-[acp] + CO2 + Acyl-carrier protein (R04726, EC 2.3.1.179). Catalysed by 3-oxoacyl-[acyl-carrier-protein] synthase II: SaurJH9_0983.
(22) 3-Oxotetradecanoyl-[acp] <=> (3R)-3-Hydroxytetradecanoyl-[acyl-carrier protein]. (3R)-3-Hydroxytetradecanoyl-[acyl-carrier protein] + NADP+ <=> 3-Oxotetradecanoyl-[acp] + NADPH + H+ (R04566, EC 1.1.1.100). Catalysed by 3-oxoacyl-[acyl-carrier protein] reductase: SaurJH9_1290, SaurJH9_1340.
(23) (3R)-3-Hydroxytetradecanoyl-[acyl-carrier protein] <=> trans-Tetradec-2-enoyl-[acp]. (3R)-3-Hydroxytetradecanoyl-[acyl-carrier protein] <=> trans-Tetradec-2-enoyl-[acp] + H2O (R04568, EC 4.2.1.59). Catalysed by 3-hydroxyacyl-[acyl-carrier-protein] dehydratase: SaurJH9_2135.
(24) trans-Tetradec-2-enoyl-[acp] <=> Tetradecanoyl-[acp]. Tetradecanoyl-[acp] + NAD+ <=> trans-Tetradec-2-enoyl-[acp] + NADH + H+ (R04966, EC 1.3.1.9). Catalysed by enoyl-[acyl-carrier protein] reductase I: SaurJH9_1009. Alternatively: Tetradecanoyl-[acp] + NADP+ <=> trans-Tetradec-2-enoyl-[acp] + NADPH + H+ (R04967, EC 1.3.1.10). Catalysed by enoyl-[acyl-carrier protein] reductase I: SaurJH9_1009.
(25) Tetradecanoyl-[acp] + Malonyl-[acyl-carrier protein] => 3-Oxohexadecanoyl-[acp]. Tetradecanoyl-[acp] + Malonyl-[acyl-carrier protein] <=> 3-Oxohexadecanoyl-[acp] + CO2 + Acyl-carrier protein (R04968, EC 2.3.1.179). Catalysed by 3-oxoacyl-[acyl-carrier-protein] synthase II: SaurJH9_0983.
(26) 3-Oxohexadecanoyl-[acp] <=> (3R)-3-Hydroxypalmitoyl-[acyl-carrier protein]. (3R)-3-Hydroxypalmitoyl-[acyl-carrier protein] + NADP+ <=> 3-Oxohexadecanoyl-[acp] + NADPH + H+ (R04543, EC 1.1.1.100). Catalysed by 3-oxoacyl-[acyl-carrier protein] reductase: SaurJH9_1290, SaurJH9_1340.
(27) (3R)-3-Hydroxypalmitoyl-[acyl-carrier protein] <=> trans-Hexadec-2-enoyl-[acp]. (3R)-3-Hydroxypalmitoyl-[acyl-carrier protein] <=> trans-Hexadec-2-enoyl-[acp] + H2O (R04544, EC 4.2.1.59). Catalysed by 3-hydroxyacyl-[acyl-carrier-protein] dehydratase: SaurJH9_2135.
(28) trans-Hexadec-2-enoyl-[acp] <=> Hexadecanoyl-[acp]. Hexadecanoyl-[acp] + NAD+ <=> trans-Hexadec-2-enoyl-[acp] + NADH + H+ (R04969, EC 1.3.1.9). Catalysed by enoyl-[acyl-carrier protein] reductase I: SaurJH9_1009. Alternatively: Hexadecanoyl-[acp] + NADP+ <=> trans-Hexadec-2-enoyl-[acp] + NADPH + H+ (R04970, EC 1.3.1.10). Catalysed by enoyl-[acyl-carrier protein] reductase I: SaurJH9_1009.

[Fatty acid biosynthesis, initiation (module M00082, complete in this genome)]
(1) Acetyl-CoA <=> Malonyl-CoA. ATP + Acetyl-CoA + HCO3- <=> ADP + Orthophosphate + Malonyl-CoA (R00742, EC 6.4.1.2). Catalysed by acetyl-CoA carboxylase, biotin carboxylase subunit: SaurJH9_1585, SaurJH9_1663; acetyl-CoA carboxylase carboxyl transferase subunit alpha: SaurJH9_1756; acetyl-CoA carboxylase carboxyl transferase subunit beta: SaurJH9_1757; acetyl-CoA carboxylase biotin carboxyl carrier protein: SaurJH9_1586, SaurJH9_1664.
(2) Malonyl-CoA => Malonyl-[acyl-carrier protein]. Malonyl-CoA + Acyl-carrier protein <=> CoA + Malonyl-[acyl-carrier protein] (R01626, EC 2.3.1.39). Catalysed by [acyl-carrier-protein] S-malonyltransferase: SaurJH9_1289.
(3) From the substrate of step 1: Acetyl-CoA => Acetyl-[acyl-carrier protein]. Reaction R01624. No gene is listed for this step.
(4) Acetyl-[acyl-carrier protein] + Malonyl-[acyl-carrier protein] => Acetoacetyl-[acp]. Reaction R04355 (SaurJH9_0983), as in step 1 of module M00083.
* Alternative to steps 3-4: Acetyl-CoA + Malonyl-[acyl-carrier protein] => Acetoacetyl-[acp]. Acetyl-CoA + Malonyl-[acyl-carrier protein] <=> Acetoacetyl-[acp] + CoA + CO2 (R10707, EC 2.3.1.180). Catalysed by 3-oxoacyl-[acyl-carrier-protein] synthase III: SaurJH9_0982.

[Further reactions]
* Hexadecanoic acid => Palmitoyl-CoA. ATP + Hexadecanoic acid + CoA <=> AMP + Palmitoyl-CoA + Diphosphate (R01280, EC 6.2.1.3). Catalysed by long-chain-fatty-acid---CoA ligase: SaurJH9_0218.
* Acyl-[acyl-carrier protein] + Malonyl-[acyl-carrier protein] => 3-Oxoacyl-[acyl-carrier protein]. Acyl-[acyl-carrier protein] + Malonyl-[acyl-carrier protein] <=> 3-Oxoacyl-[acyl-carrier protein] + CO2 + Acyl-carrier protein (R02768, EC 2.3.1.179). Catalysed by 3-oxoacyl-[acyl-carrier-protein] synthase II: SaurJH9_0983.
* 3-Oxoacyl-[acyl-carrier protein] <=> (3R)-3-Hydroxyacyl-[acyl-carrier protein]. (3R)-3-Hydroxyacyl-[acyl-carrier protein] + NADP+ <=> 3-Oxoacyl-[acyl-carrier protein] + NADPH + H+ (R02767, EC 1.1.1.100). Catalysed by 3-oxoacyl-[acyl-carrier protein] reductase: SaurJH9_1290, SaurJH9_1340.
* (3R)-3-Hydroxyacyl-[acyl-carrier protein] <=> trans-2,3-Dehydroacyl-[acyl-carrier protein]. (3R)-3-Hydroxyacyl-[acyl-carrier protein] <=> trans-2,3-Dehydroacyl-[acyl-carrier protein] + H2O (R10208, EC 4.2.1.59). Catalysed by 3-hydroxyacyl-[acyl-carrier-protein] dehydratase: SaurJH9_2135.
* trans-2,3-Dehydroacyl-[acyl-carrier protein] <=> Acyl-[acyl-carrier protein]. Acyl-[acyl-carrier protein] + NAD+ <=> trans-2,3-Dehydroacyl-[acyl-carrier protein] + NADH + H+ (R01403, EC 1.3.1.9). Catalysed by enoyl-[acyl-carrier protein] reductase I: SaurJH9_1009.
* trans-2,3-Dehydroacyl-[acyl-carrier protein] <=> Acyl-[acyl-carrier protein]. Acyl-[acyl-carrier protein] + NADP+ <=> trans-2,3-Dehydroacyl-[acyl-carrier protein] + NADPH + H+ (R01404, EC 1.3.1.10). Catalysed by enoyl-[acyl-carrier protein] reductase I: SaurJH9_1009.
* Hexadecanoyl-[acp] + Malonyl-[acyl-carrier protein] => 3-Oxostearoyl-[acp]. Hexadecanoyl-[acp] + Malonyl-[acyl-carrier protein] <=> 3-Oxostearoyl-[acp] + Acyl-carrier protein + CO2 (R07762, EC 2.3.1.179). Catalysed by 3-oxoacyl-[acyl-carrier-protein] synthase II: SaurJH9_0983.
* 3-Oxostearoyl-[acp] <=> (3R)-3-Hydroxyoctadecanoyl-[acyl-carrier protein]. 3-Oxostearoyl-[acp] + NADPH + H+ <=> (3R)-3-Hydroxyoctadecanoyl-[acyl-carrier protein] + NADP+ (R07763, EC 1.1.1.100). Catalysed by 3-oxoacyl-[acyl-carrier protein] reductase: SaurJH9_1290, SaurJH9_1340.
* (3R)-3-Hydroxyoctadecanoyl-[acyl-carrier protein] <=> (2E)-Octadecenoyl-[acp]. (3R)-3-Hydroxyoctadecanoyl-[acyl-carrier protein] <=> (2E)-Octadecenoyl-[acp] + H2O (R07764, EC 2.3.1.-, 4.2.1.-). Catalysed by 3-hydroxyacyl-[acyl-carrier-protein] dehydratase: SaurJH9_2135.
* (2E)-Octadecenoyl-[acp] <=> Octadecanoyl-[acyl-carrier protein]. (2E)-Octadecenoyl-[acp] + NADH + H+ <=> Octadecanoyl-[acyl-carrier protein] + NAD+ (R07765, EC 1.3.1.9). Catalysed by enoyl-[acyl-carrier protein] reductase I: SaurJH9_1009.
* Long-chain fatty acid => Long-chain acyl-CoA. ATP + Long-chain fatty acid + CoA <=> AMP + Diphosphate + Long-chain acyl-CoA (R00390, EC 6.2.1.3). Catalysed by long-chain-fatty-acid---CoA ligase: SaurJH9_0218.

[Other genes on the map]
* SaurJH9_1291: acyl carrier protein [K02078]

[Modules complete in this genome]
* beta-Oxidation, acyl-CoA synthesis (M00086)
* Fatty acid biosynthesis, initiation (M00082)
* Fatty acid biosynthesis, elongation (M00083)
